One subsystem of B_fragilis (behzadk/ParaGEM), a genome-scale metabolic model of an organism or community that the file does not name: 6 reactions and 7 genes.
The model file names no subsystems; reactions are grouped by the subsystem or pathway that their identifiers have in BiGG, VMH, KEGG or MetaCyc, so a group may be only a fragment of its pathway.

reaction | equation | compartment | EC | gene rule | PMID
Nicotinate-mononucleotide adenylyltransferase | ATP + Deamino-NAD+ + L-Glutamine + H2O → AMP + L-Glutamate + H+ + NAD+ + Diphosphate | cytosol | 6.3.5.1 | CAH08717_1 | -
Nicotinamide ribonucleotide phosphohydrolase | H2O + NMN → Phosphate + N Ribosylnicotinamide C11H15N2O5 | cytosol | 3.1.3.5 | CAH06269_1 or CAH06270_1 or CAH08049_1 or CAH08516_1 | -
Purine nucleoside phosphorylase | Phosphate + N Ribosylnicotinamide C11H15N2O5 ⇌ H+ + Nicotinamide + Alpha-D-Ribose 1-phosphate | cytosol | 2.4.2.1 | CAH06865_1 or CAH08970_1 | -
Nucleotide phosphatase | H+ + Nicotinate + Alpha-D-Ribose 1-phosphate → Phosphate + Nicotinate D-ribonucleoside | cytosol | 2.4.2.1 | CAH08970_1 | -
Nicotinate D-ribonucleotide synthase (ATP) | ATP + Nicotinate D-ribonucleoside → ADP + H+ + Nicotinate D-ribonucleotide | cytosol | 2.7.1.173 | CAH06269_1 or CAH06270_1 or CAH08049_1 | -
5'-nucleotidase | H2O + Nicotinate D-ribonucleotide → Phosphate + Nicotinate D-ribonucleoside | cytosol | 3.1.3.5 | CAH08516_1 | -

Subsystem: NAD Metabolism